O-glycan degradation in Enterococcus faecalis R712
Subsystem of AGORA2 Enterococcus faecalis R712, a genome-scale metabolic model of Enterococcus faecalis R712, version 2.01. It holds 5 reactions and 6 genes.

reaction | equation | compartment | EC | gene rule | PMID
GD1b synthase | CMP-N-acetyl-beta-neuraminate(2-) + ganglioside GM1 <-> CMP + GD1b + H+ | cytosol | - | HMPREF9377_RS05680 | -
GD2 synthase | N-Acetyl-D-galactosaminyl-1,4-beta-N-acetylneuraminyl-2,3-alpha-D- galactosyl-1,4-beta-D-glucosylceramide + CMP-N-acetyl-beta-neuraminate(2-) <-> CMP + GD2 + H+ | cytosol | - | HMPREF9377_RS05680 | -
GQ1 synthase | CMP-N-acetyl-beta-neuraminate(2-) + GT1a <-> CMP + GQ1 + H+ | cytosol | - | HMPREF9377_RS05680 | -
GT1b synthase | CMP-N-acetyl-beta-neuraminate(2-) + N-acetylneuraminosyl-D-galactosyl-N-acetyl-D-galactosaminyl-(N-acetylneuraminosyl)-D-galactosyl-D-glucosylceramide dianion <-> CMP + GT1b + H+ | cytosol | - | HMPREF9377_RS05680 | -
Sialidase, Cytosol (Neu2) | GT1b + H2O -> N-acetylneuraminate + GD1b | cytosol | - | HMPREF9377_RS05840 or WP_010777577.1 or HMPREF9377_RS08840 or HMPREF9377_RS08815 or HMPREF9377_RS07645 | -

Genes: HMPREF9377_RS05680, HMPREF9377_RS05840, WP_010777577.1, HMPREF9377_RS08840, HMPREF9377_RS08815, HMPREF9377_RS07645